One subsystem of AGORA2 Escherichia coli 99 0839, a genome-scale metabolic model of Escherichia coli 99 0839, version 2.01: 16 reactions and 37 genes.

1. 2-Hydroxy-3-oxoadipate glyoxylate-lyase (carboxylating)
   2-Hydroxy-3-oxoadipate + CO2 <-> 2-Oxoglutarate + glyoxylate + H+  (cytosol)
   Genes: BC42_RS10120

2. glyoxalate carboligase, EC 4.1.1.47
   2 glyoxylate + H+ -> 2-Hydroxy-3-oxopropanoate + CO2  (cytosol)
   Genes: WP_001096881.1 or BC42_RS20280

3. hydroxypyruvate isomerase, EC 5.3.1.22
   3-hydroxypyruvate <-> 2-Hydroxy-3-oxopropanoate  (cytosol)
   Genes: WP_000943570.1 or BC42_RS20275

4. tartronate semialdehyde reductase irreversible
   2-Hydroxy-3-oxopropanoate + H+ + NADH -> D-glycerate + NAD+  (cytosol)
   Genes: (WP_001303675.1 or BC42_RS06510 or WP_000765822.1 or BC42_RS20270) or (BC42_RS20270 or BC42_RS06510 or WP_001303675.1 or WP_000765822.1)

5. Glycerate Kinase, EC 2.7.1.165, 2.7.1.31
   ATP + D-glycerate -> D-Glycerate 2-phosphate + ADP + H+  (cytosol)
   Genes: WP_001302086.1 or BC42_RS09490 or BC42_RS14035

6. tartronate semialdehyde reductase, NADP, EC 1.1.1.60
   2-Hydroxy-3-oxopropanoate + H+ + NADPH <-> D-glycerate + NADP+  (cytosol)
   Genes: (BC42_RS20270 or WP_000765822.1 or BC42_RS06510 or WP_001303675.1) or (BC42_RS20270 or WP_001303675.1 or BC42_RS06510 or WP_000765822.1)

7. Glyoxylate Oxidase
   glyoxylate + H2O + NAD+ -> 2 H+ + NADH + oxalate(2-)  (cytosol)
   Genes: WP_001075666.1 or WP_000048659.1 or WP_000115947.1 or WP_000153502.1 or WP_001301920.1

8. Glyoxylate synthase, reversible, EC 2.3.3.9
   CoA + H+ + L-malate <-> Acetyl-CoA + glyoxylate + H2O  (cytosol)
   Genes: 1005432.3.4734_44.peg

9. Formate Dehydrogenase, EC 1.2.1.2
   Formate + NAD+ -> CO2 + NADH  (cytosol)
   Genes: BC42_RS14695 or (BC42_RS14705 or BC42_RS14710) or BC42_RS14700 or BC42_RS22930 or (BC42_RS02625 or BC42_RS02630) or BC42_RS02640 or BC42_RS02635 or BC42_RS02620

10. Glycolaldehyde dehydrogenase, EC 1.2.1.21
   glycolaldehyde + H2O + NAD+ <-> glycolate + 2 H+ + NADH  (cytosol)
   Genes: BC42_RS14955

11. lacaldehyde reductase (S-propane-1,2-diol forming), EC 1.1.1.77
   H+ + (S)-lactaldehyde + NADH <-> (S)-propane-1,2-diol + NAD+  (cytosol)
   Genes: (WP_000013588.1 or BC42_RS07815) or (WP_000013588.1 or BC42_RS07815)

12. Phosphoglycolate Phosphatase, EC 3.1.3.18
   2-phosphonatoglycolate(3-) + H2O -> glycolate + phosphate  (cytosol)
   Genes: BC42_RS05215 or WP_000032691.1

13. (R,R)-tartrate carboxy-lyase (D-glycerate-forming), irreversible
   H+ + L-tartrate -> CO2 + D-glycerate  (cytosol)
   Genes: BC42_RS13210 and BC42_RS13210

14. L(+)-tartrate dehydratase, EC 4.2.1.32
   L-tartrate -> H2O + Oxaloacetate  (cytosol)
   Genes: BC42_RS06810 or BC42_RS06815

15. tartrate dehydrogenase, EC 1.1.1.93
   NAD+ + L-tartrate <-> H+ + NADH + Oxaloglycolate  (cytosol)
   Genes: (BC42_RS13210 and BC42_RS13210) or (WP_000978495.1 or BC42_RS13210)

16. meso-Tartaric acid:NAD+ oxidoreductase, EC 1.1.1.93
   NAD+ + meso-Tartrate <-> H+ + NADH + Oxaloglycolate  (cytosol)
   Genes: (BC42_RS13210 and BC42_RS13210) or (BC42_RS13210 or WP_000978495.1)

Genes: BC42_RS10120, BC42_RS14695, BC42_RS14705, BC42_RS14710, BC42_RS14700, BC42_RS22930, BC42_RS02625, BC42_RS02630, BC42_RS02640, BC42_RS02635, BC42_RS02620, BC42_RS14955, WP_001096881.1, BC42_RS20280, WP_001075666.1, WP_000048659.1, WP_000115947.1, WP_000153502.1, WP_001301920.1, 1005432.3.4734_44.peg, WP_001302086.1, BC42_RS09490, BC42_RS14035, WP_000943570.1, BC42_RS20275, WP_000013588.1, BC42_RS07815, BC42_RS05215, WP_000032691.1, BC42_RS13210, BC42_RS06810, BC42_RS06815, WP_000978495.1, WP_001303675.1, BC42_RS06510, WP_000765822.1, BC42_RS20270

Subsystem: Glyoxylate and dicarboxylate metabolism